Pathway: Glutathione metabolism - Salmonella enterica subsp. enterica serovar Enteritidis EC20090531
KEGG pathway senq00480
Organism: Salmonella enterica subsp. enterica serovar Enteritidis EC20090531 (Prokaryotes > Bacteria > Enterobacteria > Salmonella)
Genes are placed on KEGG's reference pathway by orthology. The organism may not use every step.
Class: Metabolism > Metabolism of other amino acids

Reactions:
  5-Oxoproline => L-Glutamate. ATP + 5-Oxoproline + 2 H2O <=> ADP + Orthophosphate + L-Glutamate (R00251, EC 3.5.2.9). Catalysed by 5-oxoprolinase (ATP-hydrolysing) subunit A: AU40_03875; 5-oxoprolinase (ATP-hydrolysing) subunit B: AU40_03865; 5-oxoprolinase (ATP-hydrolysing) subunit C: AU40_03870.
  Glutathione => Cys-Gly + L-Glutamate. Glutathione + H2O <=> Cys-Gly + L-Glutamate (R00494, EC 3.4.19.13). Catalysed by gamma-glutamyltranspeptidase / glutathione hydrolase: ggt (AU40_19400).
  Glutathione + L-Amino acid => (5-L-Glutamyl)-L-amino acid + Cys-Gly. Glutathione + L-Amino acid <=> Cys-Gly + (5-L-Glutamyl)-L-amino acid (R01262, EC 2.3.2.2). Catalysed by gamma-glutamyltranspeptidase / glutathione hydrolase: ggt.
  R-S-Glutathione => R-S-Cysteinylglycine + L-Glutamate. R-S-Glutathione + H2O <=> R-S-Cysteinylglycine + L-Glutamate (R03916, EC 2.3.2.2). Catalysed by gamma-glutamyltranspeptidase / glutathione hydrolase: ggt.

Modules complete in this genome:
  Glutathione biosynthesis, glutamate => glutathione (M00118)
